One subsystem of AGORA2 Salmonella enterica subsp enterica serovar Newport str CVM 19593, a genome-scale metabolic model of Salmonella enterica subsp enterica serovar Newport str CVM 19593, version 2.01: 16 reactions and 27 genes.

- 5-hydroxy-L-tryptophan + H+ → CO2 + Serotonin in the cytosol. 5-Hydroxy-L-Tryptophan Decarboxy-Lyase (EC 4.1.1.28), encoded by WP_001005548.1 or SEEN593_RS36000.
- 5-hydroxykynurenine + H+ → 5-Hydroxykynurenamine + CO2 in the cytosol. 5-Hydroxykynurenamine Decarboxy-Lyase (EC 4.1.1.28), encoded by WP_001005548.1 or SEEN593_RS36000.
- 2 Acetyl-CoA ⇌ Acetoacetyl-CoA + CoA in the cytosol. Acetyl Coenzyme A C-Acetyltransferase (EC 2.3.1.9), encoded by (WP_000438778.1 or SEEN593_RS36715 or SEEN593_RS44940 or WP_001248131.1) or (SEEN593_RS44940 or WP_000665980.1 or SEEN593_RS42490 or SEEN593_RS36715).
- chorismate + L-glutamine → anthranilate + L-glutamate + H+ + Pyruvate in the cytosol. anthranilate synthase (EC 4.1.3.27), encoded by 858311.3.1998_2_5.peg or 858311.3.1999_1.peg.
- anthranilate + 5-Phospho-alpha-D-ribose 1-diphosphate → Diphosphate + N-(5-Phospho-D-ribosyl)anthranilate in the cytosol. anthranilate phosphoribosyltransferase (EC 2.4.2.18), encoded by 858311.3.1998_2_5.peg.
- N-(5-Phospho-D-ribosyl)anthranilate ⇌ 1-(2-Carboxyphenylamino)-1-deoxy-D-ribulose 5-phosphate in the cytosol. phosphoribosylanthranilate isomerase (EC 5.3.1.24), encoded by 858311.3.1997_9_6.peg.
- 1-(2-Carboxyphenylamino)-1-deoxy-D-ribulose 5-phosphate + H+ → C-(3-Indolyl)-glycerol 3-phosphate + CO2 + H2O in the cytosol. indole-3-glycerol-phosphate synthase (EC 4.1.1.48), encoded by 858311.3.1997_9_6.peg.
- C-(3-Indolyl)-glycerol 3-phosphate + L-serine → Glyceraldehyde 3-phosphate + H2O + L-tryptophan in the cytosol. tryptophan synthase (indoleglycerol phosphate) (EC 4.2.1.20), encoded by 858311.3.1995_10.peg or 858311.3.1996_11.peg.
- C-(3-Indolyl)-glycerol 3-phosphate ⇌ Glyceraldehyde 3-phosphate + Indole in the cytosol. (1S,2R)-1-C-(indol-3-yl)glycerol 3-phosphate (EC 4.2.1.20), encoded by (SEEN593_RS32825 and SEEN593_RS32820) or SEEN593_RS36085.
- Indole + L-serine → H2O + L-tryptophan in the cytosol. tryptophan synthase (indole) (EC 4.2.1.122, 4.2.1.20), encoded by (SEEN593_RS32820 and SEEN593_RS32825) or SEEN593_RS36085.
- H+ + L-tryptophan → CO2 + Tryptamine in the cytosol. L-Tryptophan Decarboxy-Lyase (EC 4.1.1.28), encoded by SEEN593_RS36000 or WP_001005548.1.
- chorismate + Ammonium → anthranilate + H2O + H+ + Pyruvate in the cytosol. anthranilate synthase 2 (EC 4.1.3.27), encoded by (SEEN593_RS32840 and SEEN593_RS32835) or (SEEN593_RS36105 or WP_000052223.1).
- 5-(beta-Formylethyl)-4,6-dihydroxypicolinate + H2O + NADP+ ⇌ 5-(beta-Carboxyethyl)-4,6-dihydroxypicolinate + 2 H+ + NADPH in the cytosol. 5-(2-Formylethyl)-4,6-dihydroxypicolinate: NADP+ Oxidoreductase, encoded by WP_000799940.1 or WP_001289141.1 or SEEN593_RS27280.
- 5-(beta-Formylethyl)-4,6-dihydroxypicolinate + H2O + NAD+ ⇌ 5-(beta-Carboxyethyl)-4,6-dihydroxypicolinate + 2 H+ + NADH in the cytosol. 5-(2-Formylethyl)-4,6-dihydroxypicolinate: NAD+ Oxidoreductase, encoded by WP_001289141.1 or WP_000799940.1 or SEEN593_RS27280.
- 2 3-hydroxyanthranilate + 4 O2 → Cinnavalininate + 2 Hydrogen peroxide + 4 H+ + 2 superoxide in the cytosol. Catalase (EC 1.11.1.6), encoded by SEEN593_RS38765 or WP_000019102.1 or SEEN593_RS35940.
- cis,cis-2-amino-3-(3-oxoprop-1-enyl)but-2-enedioate + H+ → 2-aminomuconate 6-semialdehyde(1-) + CO2 in the cytosol. Picolinic Acid Decarboxylase (EC 4.1.1.45), encoded by WP_001265689.1.

Genes: WP_001005548.1, SEEN593_RS36000, WP_000438778.1, SEEN593_RS36715, SEEN593_RS44940, WP_001248131.1, WP_000665980.1, SEEN593_RS42490, 858311.3.1998_2_5.peg, 858311.3.1999_1.peg, SEEN593_RS32840, SEEN593_RS32835, SEEN593_RS36105, WP_000052223.1, WP_000799940.1, WP_001289141.1, SEEN593_RS27280, SEEN593_RS38765, WP_000019102.1, SEEN593_RS35940, 858311.3.1997_9_6.peg, WP_001265689.1, 858311.3.1995_10.peg, 858311.3.1996_11.peg, SEEN593_RS32820, SEEN593_RS32825, SEEN593_RS36085

Subsystem: Tryptophan metabolism